Pathway: Cationic antimicrobial peptide (CAMP) resistance - Bacillus sp. E25
KEGG pathway baez01503
Organism: Bacillus sp. E25 (Prokaryotes > Bacteria > Bacilli > Bacillus)
Projected from a reference pathway through KEGG orthologs, so not all of it need apply to this organism.
Class: Human Diseases > Drug resistance: antimicrobial

Cationic antimicrobial peptides (CAMPs) play an important role in host defense against microbial infection and are key components of the innate immune response. These are found among all classes of life ranging from prokaryotes to humans. In addition to the natural peptides, thousands of synthetic variants have been produced. CAMPs weaken the integrity of the bacterial inner and outer membranes and subsequently kill bacterial cells. On the other hand, bacteria have developed a number of mechanisms against CAMPs. These resistance mechanisms include decreased affinity to CAMPs by substitution of anionic cell surface constituents with cationic molecules; biosynthesis and crosslinking of cell envelope components; external trapping mechanisms that bind or neutralize the CAMPs by direct secretion of proteins, or the release of CAMPs binding molecules from the host cell surface; membrane efflux pumps; and production of peptidases.

## Interactions and regulation (reference wiring, genes placed by orthology)
- Key: -> activation, -| inhibition, => induced expression, =| repressed expression, --- binding, -+- dissociation, ..> indirect effect, -/- lost interaction, ... state change.
- dltD --- dltB
- DPQ26_07285 [dltC] --- D-Alanine

## Genes
- cwlD (DPQ26_00900): (GenBank) N-acetylmuramoyl-L-alanine amidase CwlD [K01448; EC 3.5.1.28]
- DPQ26_04715: amidase [K01448; EC 3.5.1.28]
- DPQ26_11200: sporulation protein [K01448; EC 3.5.1.28]
- DPQ26_15530: N-acetylmuramoyl-L-alanine amidase [K01448; EC 3.5.1.28]
- DPQ26_20440: N-acetylmuramoyl-L-alanine amidase [K01448; EC 3.5.1.28]
- DPQ26_26370: N-acetylmuramoyl-L-alanine amidase [K01448; EC 3.5.1.28]
- DPQ26_07295: D-alanine--poly(phosphoribitol) ligase [K03367; EC 6.1.1.13]
- dltB (DPQ26_07290): (GenBank) D-alanyl-lipoteichoic acid biosynthesis protein DltB [K03739]
- DPQ26_07285: D-alanine--poly(phosphoribitol) ligase subunit 2 [K14188; EC 6.1.1.13]
- dltD (DPQ26_07280): (GenBank) D-alanyl-lipoteichoic acid biosynthesis protein DltD [K03740]
- dltD (DPQ26_15660): (GenBank) D-alanyl-lipoteichoic acid biosynthesis protein DltD [K03740]
- mprF (DPQ26_07735): (GenBank) bifunctional lysylphosphatidylglycerol flippase/synthetase MprF [K14205; EC 2.3.2.3]
